One subsystem of unknown_taxon_SEED_model (freiburgermsu/CommScores), a genome-scale metabolic model of an organism or community that the file does not name: 7 reactions and 24 genes.
The model file names no subsystems; reactions are grouped by the subsystem or pathway that their identifiers have in BiGG, VMH, KEGG or MetaCyc, so a group may be only a fragment of its pathway.

1. D arabino hex 3 ulose 6 phosphate isomerase, EC 5.3.1.27
   D-arabino-6-Phospho-hex-3-ulose <=> D-fructose-6-phosphate  (cytosol)
   Genes: RP1_S2_assembly.RAST.CDS.1588 or RP1_S2_assembly.RAST.CDS.1588_mRNA

2. ATP:D-fructose-6-phosphate 1-phosphotransferase, EC 2.7.1.11
   ATP + D-fructose-6-phosphate => ADP + H+ + D-fructose-1,6-bisphosphate  (cytosol)
   Genes: (RP1_S2_assembly.RAST.CDS.964 or RP1_S2_assembly.RAST.CDS.964_mRNA) or (RP1_S2_assembly.RAST.CDS.5105 or RP1_S2_assembly.RAST.CDS.5105_mRNA or RP1_S2_assembly.RAST.CDS.5136 or RP1_S2_assembly.RAST.CDS.5136_mRNA)

3. D-Fructose-1,6-bisphosphate 1-phosphohydrolase, EC 3.1.3.11
   H2O + D-fructose-1,6-bisphosphate => Phosphate + D-fructose-6-phosphate  (cytosol)
   Genes: (RP1_S2_assembly.RAST.CDS.2190 or RP1_S2_assembly.RAST.CDS.2190_mRNA or RP1_S2_assembly.RAST.CDS.2673 or RP1_S2_assembly.RAST.CDS.2673_mRNA) or (RP1_S2_assembly.RAST.CDS.4965 or RP1_S2_assembly.RAST.CDS.4965_mRNA)

4. D fructose 1 6 bisphosphate D glyceraldehyde 3 phosphate lyase glycerone phosphate forming, EC 4.1.2.13
   D-fructose-1,6-bisphosphate <=> Glycerone-phosphate + Glyceraldehyde3-phosphate  (cytosol)
   Genes: (RP1_S2_assembly.RAST.CDS.2678 or RP1_S2_assembly.RAST.CDS.2678_mRNA or RP1_S2_assembly.RAST.CDS.4055 or RP1_S2_assembly.RAST.CDS.4055_mRNA) or (RP1_S2_assembly.RAST.CDS.1429 or RP1_S2_assembly.RAST.CDS.1429_mRNA)

5. S-(hydroxymethyl)glutathione dehydrogenase, EC 1.-.-.-, 1.1.1.284
   NAD + S-(Hydroxymethyl)glutathione <=> NADH + H+ + S-Formylglutathione  (cytosol)
   Genes: RP1_S2_assembly.RAST.CDS.152 or RP1_S2_assembly.RAST.CDS.152_mRNA

6. S-Formylglutathione hydrolase, EC 3.1.2.12
   H2O + S-Formylglutathione <=> GSH + Formate + H+  (cytosol)
   Genes: RP1_S2_assembly.RAST.CDS.1377 or RP1_S2_assembly.RAST.CDS.1377_mRNA

7. S-(hydroxymethyl)glutathione synthase, EC 4.4.1.22
   GSH + Formaldehyde <=> S-(Hydroxymethyl)glutathione  (cytosol)
   Genes: unknown gene

Subsystem: Methane metabolism